AGORA2 Streptococcus agalactiae NEM316: O-glycan degradation
Organism: Streptococcus agalactiae NEM316
4 reactions and 1 gene.

- CMP-N-acetyl-beta-neuraminate(2-) + ganglioside GM1 ⇌ CMP + GD1b + H+ in the cytosol. GD1b synthase, encoded by GBS_RS03170.
- N-Acetyl-D-galactosaminyl-1,4-beta-N-acetylneuraminyl-2,3-alpha-D- galactosyl-1,4-beta-D-glucosylceramide + CMP-N-acetyl-beta-neuraminate(2-) ⇌ CMP + GD2 + H+ in the cytosol. GD2 synthase, encoded by GBS_RS03170.
- CMP-N-acetyl-beta-neuraminate(2-) + GT1a ⇌ CMP + GQ1 + H+ in the cytosol. GQ1 synthase, encoded by GBS_RS03170.
- CMP-N-acetyl-beta-neuraminate(2-) + N-acetylneuraminosyl-D-galactosyl-N-acetyl-D-galactosaminyl-(N-acetylneuraminosyl)-D-galactosyl-D-glucosylceramide dianion ⇌ CMP + GT1b + H+ in the cytosol. GT1b synthase, encoded by GBS_RS03170.